# Cardiolipin Biosynthesis CL(i-14:0/a-13:0/i-14:0/a-17:0) (SMP0060977, PW061927)

Organism: Homo sapiens
Category: Disease

## Summary
Cardiolipin (CL) is an important component of the inner mitochondrial membrane where it constitutes about 20% of the total lipid composition. It is essential for the optimal function of numerous enzymes that are involved in mitochondrial energy metabolism. (Wikipedia) Cardiolipin biosynthesis occurs mainly in the mitochondria, but there also exists an alternative synthesis route for CDP-diacylglycerol that takes place in the endoplasmic reticulum. This second route may supplement this pathway. All membrane-localized enzymes are coloured dark green in the image. First, dihydroxyacetone phosphate (or glycerone phosphate) from glycolysis is used by the cytosolic enzyme glycerol-3-phosphate dehydrogenase [NAD(+)] to synthesize sn-glycerol 3-phosphate. Second, the mitochondrial outer membrane enzyme glycerol-3-phosphate acyltransferase esterifies an acyl-group to the sn-1 position of sn-glycerol 3-phosphate to form 1-acyl-sn-glycerol 3-phosphate (lysophosphatidic acid or LPA). Third, the enzyme 1-acyl-sn-glycerol-3-phosphate acyltransferase converts LPA into phosphatidic acid (PA or 1,2-diacyl-sn-glycerol 3-phosphate) by esterifying an acyl-group to the sn-2 position of the glycerol backbone. PA is then transferred to the inner mitochondrial membrane to continue cardiolipin synthesis. Fourth, magnesium-dependent phosphatidate cytidylyltransferase catalyzes the conversion of PA into CDP-diacylglycerol. Fifth, CDP-diacylglycerol--glycerol-3-phosphate 3-phosphatidyltransferase synthesizes phosphatidylglycerophosphate (PGP). Sixth, phosphatidylglycerophosphatase and protein-tyrosine phosphatase dephosphorylates PGP to form phosphatidylglycerol (PG). Last, cardiolipin synthase catalyzes the synthesis of cardiolipin by transferring a phosphatidyl group from a second CDP-diacylglycerol to PG. It requires a divalent metal cation cofactor. Newly synthesized cardiolipins undergo remodeling, a process carried out by the enzyme tafazzin. A mutated tafazzin gene disrupts this post-synthetic remodeling and causes Barth syndrome (BTHS), an X-linked human disease (PMID: 16973164). BTHS patients seem to lack acyl specificity and consequently, many potential cardiolipin species can exist (PMID: 16226238).

## Reactions
1. NADH + Dihydroxyacetone phosphate + Hydrogen Ion => NAD + Glycerol 3-phosphate; catalyst: Glycerol-3-phosphate dehydrogenase [NAD(+)], cytoplasmic (GPD1)
2. Isotetradecanoyl-CoA + Glycerol 3-phosphate => Coenzyme A + LPA(i-14:0/0:0); catalyst: Glycerol-3-phosphate acyltransferase 1, mitochondrial (GPAM)
3. LPA(i-14:0/0:0) + Anteisotridecanoyl-CoA => Coenzyme A + PA(i-14:0/a-13:0); catalyst: 1-acyl-sn-glycerol-3-phosphate acyltransferase epsilon (AGPAT5)
4. Cytidine triphosphate + PA(i-14:0/a-13:0) => CDP-DG(i-14:0/a-13:0) + Pyrophosphate; catalyst: Phosphatidate cytidylyltransferase 2 (CDS2); EC 2.7.7.41
5. CDP-DG(i-14:0/a-13:0) + Glycerol 3-phosphate => Cytidine monophosphate + PGP(i-14:0/a-13:0); catalyst: CDP-diacylglycerol--glycerol-3-phosphate 3-phosphatidyltransferase, mitochondrial (PGS1); EC 2.7.8.5
6. Water + PGP(i-14:0/a-13:0) => PG(i-14:0/a-13:0) + Phosphate; catalyst: Phosphatidylglycerophosphatase and protein-tyrosine phosphatase 1 (PTPMT1)
7. CDP-DG(i-14:0/a-17:0) + PG(i-14:0/a-13:0) => Cytidine monophosphate + CL(i-14:0/a-13:0/i-14:0/a-17:0); catalyst: Cardiolipin synthase (CRLS1)

## Linked pathways
Glycolysis via Dihydroxyacetone phosphate

## Proteins
Phosphatidate cytidylyltransferase 2 (CDS2, O95674); Cardiolipin synthase (CRLS1, Q9UJA2); CDP-diacylglycerol--glycerol-3-phosphate 3-phosphatidyltransferase, mitochondrial (PGS1, Q32NB8); Glycerol-3-phosphate acyltransferase 1, mitochondrial (GPAM, Q9HCL2); Glycerol-3-phosphate dehydrogenase [NAD(+)], cytoplasmic (GPD1, P21695); Phosphatidylglycerophosphatase and protein-tyrosine phosphatase 1 (PTPMT1, Q8WUK0); 1-acyl-sn-glycerol-3-phosphate acyltransferase epsilon (AGPAT5, Q9NUQ2)

## Metabolites
Anteisotridecanoyl-CoA; CDP-DG(i-14:0/a-13:0); CDP-DG(i-14:0/a-17:0); CL(i-14:0/a-13:0/i-14:0/a-17:0); Coenzyme A; Cytidine monophosphate; Cytidine triphosphate; Dihydroxyacetone phosphate; Glycerol 3-phosphate; Hydrogen Ion; Isotetradecanoyl-CoA; LPA(i-14:0/0:0); NAD; NADH; PA(i-14:0/a-13:0); PG(i-14:0/a-13:0); PGP(i-14:0/a-13:0); Phosphate; Pyrophosphate; Water

## References
PMID 16678169, PMID 21173190, PMID 22409430, PMID 18238778, PMID 16460752, PMID 24549054, PMID 7772607, PMID 14702039, PMID 17974005